A KEGG organism pathway
Organism: Lactobacillus crispatus (Prokaryotes > Bacteria > Bacilli > Lactobacillus)
Projected from a reference pathway through KEGG orthologs, so not all of it need apply to this organism.

Reaction sequence 1:
1) beta-D-Glucose 6-phosphate <=> D-Glucono-1,5-lactone 6-phosphate. beta-D-Glucose 6-phosphate + NADP+ <=> D-Glucono-1,5-lactone 6-phosphate + NADPH + H+ (R02736, EC 1.1.1.363, 1.1.1.49). Catalysed by glucose-6-phosphate 1-dehydrogenase: zwf (LCRIS_00410). Alternatively: beta-D-Glucose 6-phosphate + NAD+ <=> D-Glucono-1,5-lactone 6-phosphate + NADH + H+ (R10907, EC 1.1.1.363). Catalysed by glucose-6-phosphate 1-dehydrogenase: zwf.
2) D-Glucono-1,5-lactone 6-phosphate <=> 6-Phospho-D-gluconate. D-Glucono-1,5-lactone 6-phosphate + H2O <=> 6-Phospho-D-gluconate (R02035, EC 3.1.1.31). Catalysed by 6-phosphogluconolactonase: pgl (LCRIS_00663).
3) 6-Phospho-D-gluconate <=> D-Ribulose 5-phosphate. 6-Phospho-D-gluconate + NADP+ <=> D-Ribulose 5-phosphate + CO2 + NADPH + H+ (R01528, EC 1.1.1.44). Catalysed by 6-phosphogluconate dehydrogenase: gnd (LCRIS_02017). Alternatively: 6-Phospho-D-gluconate + NAD+ <=> D-Ribulose 5-phosphate + CO2 + NADH + H+ (R10221, EC 1.1.1.343). Catalysed by 6-phosphogluconate dehydrogenase: gnd.

Reaction sequence 2:
1) Acetyl-CoA <=> Acetyl phosphate. Acetyl-CoA + Orthophosphate <=> CoA + Acetyl phosphate (R00230, EC 2.3.1.8). Catalysed by phosphate acetyltransferase: pta (LCRIS_00713).
2) Acetyl phosphate <=> Acetate. ATP + Acetate <=> ADP + Acetyl phosphate (R00315, EC 2.7.2.1). Catalysed by acetate kinase: ackA1 (LCRIS_00746), ackA2 (LCRIS_01389), ackA3 (LCRIS_01899).

Reaction sequence 3 (genes listed for only part of it):
1) beta-D-Glucose 6-phosphate <=> D-Glucono-1,5-lactone 6-phosphate. Reaction R02736 (zwf), as in step 1 of reaction sequence 1. Alternatively: Reaction R10907 (zwf), as in step 1 of reaction sequence 1.
2) D-Glucono-1,5-lactone 6-phosphate <=> 6-Phospho-D-gluconate. Reaction R02035 (pgl), as in step 2 of reaction sequence 1.
3) 6-Phospho-D-gluconate <=> D-Ribulose 5-phosphate. Reaction R01528 (gnd), as in step 3 of reaction sequence 1. Alternatively: Reaction R10221 (gnd), as in step 3 of reaction sequence 1.
4) D-Ribulose 5-phosphate <=> D-Xylulose 5-phosphate (R01529, EC 5.1.3.1). Catalysed by ribulose-phosphate 3-epimerase: rpe1 (LCRIS_01326), rpe2 (LCRIS_01586).
5) From the product of step 3: D-Ribulose 5-phosphate <=> D-Ribose 5-phosphate. D-Ribose 5-phosphate <=> D-Ribulose 5-phosphate (R01056, EC 5.3.1.6). Catalysed by ribose 5-phosphate isomerase A: rpiA1 (LCRIS_00506), rpiA2 (LCRIS_00596), rpiA3 (LCRIS_01585).
6) D-Ribose 5-phosphate + D-Xylulose 5-phosphate <=> Sedoheptulose 7-phosphate + D-Glyceraldehyde 3-phosphate. Reaction R01641. No gene is listed for this step.
7) Sedoheptulose 7-phosphate + D-Glyceraldehyde 3-phosphate <=> D-Erythrose 4-phosphate + D-Fructose 6-phosphate. Reaction R08575. No gene is listed for this step.
8) D-Erythrose 4-phosphate + D-Xylulose 5-phosphate <=> D-Fructose 6-phosphate + D-Glyceraldehyde 3-phosphate. Reaction R01067. No gene is listed for this step.
9) D-Fructose 6-phosphate <=> alpha-D-Glucose 6-phosphate. alpha-D-Glucose 6-phosphate <=> D-Fructose 6-phosphate (R13199, EC 5.3.1.9). Catalysed by glucose-6-phosphate isomerase: pgi (LCRIS_00755).
10) alpha-D-Glucose 6-phosphate <=> beta-D-Glucose 6-phosphate (R02739, EC 5.3.1.9). Catalysed by glucose-6-phosphate isomerase: pgi.

Reaction sequence 4 (genes listed for only part of it):
1) CO2 + D-Ribulose 1,5-bisphosphate <=> 3-Phospho-D-glycerate. Reaction R00024. No gene is listed for this step.
2) 3-Phospho-D-glycerate <=> 3-Phospho-D-glyceroyl phosphate. ATP + 3-Phospho-D-glycerate <=> ADP + 3-Phospho-D-glyceroyl phosphate (R01512, EC 2.7.2.3). Catalysed by phosphoglycerate kinase: pgk (LCRIS_00708).
3) 3-Phospho-D-glyceroyl phosphate <=> D-Glyceraldehyde 3-phosphate. D-Glyceraldehyde 3-phosphate + Orthophosphate + NAD+ <=> 3-Phospho-D-glyceroyl phosphate + NADH + H+ (R01061, EC 1.2.1.12). Catalysed by glyceraldehyde 3-phosphate dehydrogenase (phosphorylating): gapA (LCRIS_00707).
4) D-Glyceraldehyde 3-phosphate <=> Glycerone phosphate (R01015, EC 5.3.1.1). Catalysed by triosephosphate isomerase (TIM): tpiA (LCRIS_00709).
5) D-Glyceraldehyde 3-phosphate + Glycerone phosphate <=> D-Fructose 1,6-bisphosphate. D-Fructose 1,6-bisphosphate <=> Glycerone phosphate + D-Glyceraldehyde 3-phosphate (R01068, EC 4.1.2.13). Catalysed by fructose-bisphosphate aldolase, class II: fbaA (LCRIS_01622).
6) D-Fructose 1,6-bisphosphate <=> D-Fructose 6-phosphate. Reaction R00762. No gene is listed for this step.
7) D-Fructose 6-phosphate + D-Glyceraldehyde 3-phosphate <=> D-Erythrose 4-phosphate + D-Xylulose 5-phosphate. Reaction R01067. No gene is listed for this step.
8) D-Erythrose 4-phosphate + Glycerone phosphate <=> Sedoheptulose 1,7-bisphosphate. Sedoheptulose 1,7-bisphosphate <=> Glycerone phosphate + D-Erythrose 4-phosphate (R01829, EC 4.1.2.13). Catalysed by fructose-bisphosphate aldolase, class II: fbaA.
9) From the product of step 7: D-Erythrose 4-phosphate + D-Fructose 6-phosphate <=> Sedoheptulose 7-phosphate + D-Glyceraldehyde 3-phosphate. Reaction R08575. No gene is listed for this step.
10) From the product of step 8: Sedoheptulose 1,7-bisphosphate <=> Sedoheptulose 7-phosphate. Reaction R01845. No gene is listed for this step.
11) Sedoheptulose 7-phosphate + D-Glyceraldehyde 3-phosphate <=> D-Ribose 5-phosphate + D-Xylulose 5-phosphate. Reaction R01641. No gene is listed for this step.
12) D-Ribose 5-phosphate <=> D-Ribulose 5-phosphate. Reaction R01056 (rpiA1, rpiA2, rpiA3), as in step 5 of reaction sequence 3.
13) From the product of step 11: D-Xylulose 5-phosphate <=> D-Ribulose 5-phosphate. Reaction R01529 (rpe1, rpe2), as in step 4 of reaction sequence 3.
14) D-Ribulose 5-phosphate <=> D-Ribulose 1,5-bisphosphate. Reaction R01523. No gene is listed for this step.

Reaction sequence 5 (genes listed for only part of it):
1) Phosphoenolpyruvate <=> Oxaloacetate. Orthophosphate + Oxaloacetate <=> H2O + Phosphoenolpyruvate + CO2 (R00345, EC 4.1.1.31). Catalysed by phosphoenolpyruvate carboxylase: ppc (LCRIS_01981).
2) Oxaloacetate <=> L-Aspartate. Reaction R00355. No gene is listed for this step.
3) L-Aspartate <=> Oxaloacetate. Reaction R00355. No gene is listed for this step.
4) Oxaloacetate <=> Phosphoenolpyruvate. ATP + Oxaloacetate <=> ADP + Phosphoenolpyruvate + CO2 (R00341, EC 4.1.1.49). Catalysed by phosphoenolpyruvate carboxykinase (ATP): pckA (LCRIS_00475).

Further reactions:
  Fumarate <=> (S)-Malate. (S)-Malate <=> Fumarate + H2O (R01082, EC 4.2.1.2). Catalysed by fumarate hydratase, class II: fumC (LCRIS_00961).
  Acetoacetyl-CoA <=> Acetyl-CoA. 2 Acetyl-CoA <=> CoA + Acetoacetyl-CoA (R00238, EC 2.3.1.9). Catalysed by acetyl-CoA C-acetyltransferase: atoB (LCRIS_00630).
  2-Hydroxymuconate <=> gamma-Oxalocrotonate (R03966, EC 5.3.2.6). Catalysed by 4-oxalocrotonate tautomerase: LCRIS_01351.
  Acetaldehyde <=> Acetyl-CoA. Acetaldehyde + CoA + NAD+ <=> Acetyl-CoA + NADH + H+ (R00228, EC 1.2.1.10). Catalysed by acetaldehyde dehydrogenase / alcohol dehydrogenase: adhE (LCRIS_00464).
  2-Hydroxy-5-methyl-cis,cis-muconate <=> 2-Oxo-5-methyl-cis-muconate (R05389, EC 5.3.2.6). Catalysed by 4-oxalocrotonate tautomerase: LCRIS_01351.
  Pyruvate <=> Phosphoenolpyruvate. ATP + Pyruvate + H2O <=> AMP + Phosphoenolpyruvate + Orthophosphate (R00199, EC 2.7.9.2). Catalysed by pyruvate, water dikinase: ppsA (LCRIS_01560).
  5-Oxopentanoate <=> Glutarate. 5-Oxopentanoate + NAD+ + H2O <=> Glutarate + NADH + H+ (R02401, EC 1.2.1.20). Catalysed by succinate-semialdehyde dehydrogenase / glutarate-semialdehyde dehydrogenase: gabD (LCRIS_01661).
  Glycine <=> L-Serine. 5,10-Methylenetetrahydrofolate + Glycine + H2O <=> Tetrahydrofolate + L-Serine (R00945, EC 2.1.2.1). Catalysed by glycine hydroxymethyltransferase: glyA (LCRIS_00264).
  D-Glycerate <=> 2-Phospho-D-glycerate. D-Glycerate + ATP <=> 2-Phospho-D-glycerate + ADP (R08572, EC 2.7.1.165). Catalysed by glycerate 2-kinase: glxK (LCRIS_00728).
  2-Phospho-D-glycerate <=> Phosphoenolpyruvate. 2-Phospho-D-glycerate <=> Phosphoenolpyruvate + H2O (R00658, EC 4.2.1.11). Catalysed by enolase 1/2/3: eno (LCRIS_00903).
  Formate + Tetrahydrofolate <=> 10-Formyltetrahydrofolate. Tetrahydrofolate + Formate + ATP <=> ADP + Orthophosphate + 10-Formyltetrahydrofolate (R00943, EC 6.3.4.3). Catalysed by formate--tetrahydrofolate ligase: fhs (LCRIS_01127).
  10-Formyltetrahydrofolate <=> 5,10-Methenyltetrahydrofolate. 5,10-Methenyltetrahydrofolate + H2O <=> 10-Formyltetrahydrofolate + H+ (R01655, EC 3.5.4.9). Catalysed by methylenetetrahydrofolate dehydrogenase (NADP+) / methenyltetrahydrofolate cyclohydrolase: folD (LCRIS_01341).
  5,10-Methenyltetrahydrofolate <=> 5,10-Methylenetetrahydrofolate. 5,10-Methylenetetrahydrofolate + NADP+ <=> 5,10-Methenyltetrahydrofolate + NADPH (R01220, EC 1.5.1.5). Catalysed by methylenetetrahydrofolate dehydrogenase (NADP+) / methenyltetrahydrofolate cyclohydrolase: folD.
  Coenzyme F420-0 <=> Coenzyme F420-1. Coenzyme F420-0 + GTP + L-Glutamate <=> Coenzyme F420-1 + GDP + Orthophosphate (R09399, EC 6.3.2.31). Catalysed by coenzyme F420-0:L-glutamate ligase / coenzyme F420-1:gamma-L-glutamate ligase: cofE (LCRIS_01036).
  Coenzyme F420-1 <=> Coenzyme F420. Coenzyme F420-1 + GTP + L-Glutamate <=> Coenzyme F420 + GDP + Orthophosphate (R09400, EC 6.3.2.34). Catalysed by coenzyme F420-0:L-glutamate ligase / coenzyme F420-1:gamma-L-glutamate ligase: cofE.
  L-Aspartate <=> 4-Phospho-L-aspartate. ATP + L-Aspartate <=> ADP + 4-Phospho-L-aspartate (R00480, EC 2.7.2.4). Catalysed by aspartate kinase: lysC1 (LCRIS_00873), lysC2 (LCRIS_01234).
  4-Phospho-L-aspartate <=> L-Aspartate 4-semialdehyde. L-Aspartate 4-semialdehyde + Orthophosphate + NADP+ <=> 4-Phospho-L-aspartate + NADPH + H+ (R02291, EC 1.2.1.11). Catalysed by aspartate-semialdehyde dehydrogenase: asd (LCRIS_00880).
  2-Dehydro-3-deoxy-6-phospho-D-gluconate <=> Pyruvate + D-Glyceraldehyde 3-phosphate. 2-Dehydro-3-deoxy-6-phospho-D-gluconate <=> D-Glyceraldehyde 3-phosphate + Pyruvate (R05605, EC 4.1.2.14). Catalysed by 2-dehydro-3-deoxyphosphogluconate aldolase / (4S)-4-hydroxy-2-oxoglutarate aldolase: eda (LCRIS_01552).
  D-Fructose 6-phosphate <=> D-Fructose 1,6-bisphosphate. ATP + D-Fructose 6-phosphate <=> ADP + D-Fructose 1,6-bisphosphate (R00756, EC 2.7.1.11). Catalysed by 6-phosphofructokinase 1: pfk (LCRIS_01007).
  2-Oxo-2,3-dihydrofuran-5-acetate <=> 3-Oxoadipate. 2-Oxo-2,3-dihydrofuran-5-acetate + H2O <=> 3-Oxoadipate (R02991, EC 3.1.1.24). Catalysed by 3-oxoadipate enol-lactonase: LCRIS_00967.
  Pyruvate <=> Phosphoenolpyruvate. ATP + Pyruvate <=> ADP + Phosphoenolpyruvate (R00200, EC 2.7.1.40). Catalysed by pyruvate kinase: pyk (LCRIS_01008).
  Succinate semialdehyde <=> Succinate. Succinate semialdehyde + NAD+ + H2O <=> Succinate + NADH + H+ (R00713, EC 1.2.1.16). Catalysed by succinate-semialdehyde dehydrogenase / glutarate-semialdehyde dehydrogenase: gabD.
  Succinate semialdehyde <=> Succinate. Succinate semialdehyde + NADP+ + H2O <=> Succinate + NADPH + H+ (R00714, EC 1.2.1.16, 1.2.1.79). Catalysed by succinate-semialdehyde dehydrogenase / glutarate-semialdehyde dehydrogenase: gabD.
  D-Fructose 6-phosphate <=> D-Erythrose 4-phosphate. D-Fructose 6-phosphate + Orthophosphate <=> Acetyl phosphate + D-Erythrose 4-phosphate + H2O (R00761, EC 4.1.2.22). Catalysed by xylulose-5-phosphate/fructose-6-phosphate phosphoketolase: xfp (LCRIS_00603).
  D-Ribose 5-phosphate <=> 5-Phospho-alpha-D-ribose 1-diphosphate. ATP + D-Ribose 5-phosphate <=> AMP + 5-Phospho-alpha-D-ribose 1-diphosphate (R01049, EC 2.7.6.1). Catalysed by ribose-phosphate pyrophosphokinase: prs1 (LCRIS_00122), prs2 (LCRIS_00226).
  L-Serine <=> 5,10-Methylenetetrahydromethanopterin. L-Serine + 5,6,7,8-Tetrahydromethanopterin <=> 5,10-Methylenetetrahydromethanopterin + Glycine + H2O (R09099, EC 2.1.2.1). Catalysed by glycine hydroxymethyltransferase: glyA.
  2-Phospho-D-glycerate <=> 3-Phospho-D-glycerate (R01518, EC 5.4.2.11). Catalysed by 2,3-bisphosphoglycerate-dependent phosphoglycerate mutase: gpmA1 (LCRIS_00190), gpmA2 (LCRIS_00340), LCRIS_01235.
  alpha-D-Glucose 6-phosphate <=> beta-D-Fructose 6-phosphate (R02740, EC 5.3.1.9). Catalysed by glucose-6-phosphate isomerase: pgi.
  D-Gluconic acid <=> 6-Phospho-D-gluconate. ATP + D-Gluconic acid <=> ADP + 6-Phospho-D-gluconate (R01737, EC 2.7.1.12). Catalysed by gluconokinase: gntK (LCRIS_00354).
  L-Aspartate 4-semialdehyde <=> (2S,4S)-4-Hydroxy-2,3,4,5-tetrahydrodipicolinate. L-Aspartate 4-semialdehyde + Pyruvate <=> (2S,4S)-4-Hydroxy-2,3,4,5-tetrahydrodipicolinate + H2O (R10147, EC 4.3.3.7). Catalysed by 4-hydroxy-tetrahydrodipicolinate synthase: dapA (LCRIS_00877).
  Ammonia <=> L-Glutamine. ATP + L-Glutamate + Ammonia <=> ADP + Orthophosphate + L-Glutamine (R00253, EC 6.3.1.2). Catalysed by glutamine synthetase: glnA (LCRIS_01451).
  3'-Phosphoadenylyl sulfate <=> Adenylyl sulfate. 3'-Phosphoadenylyl sulfate + H2O <=> Adenylyl sulfate + Orthophosphate (R00508, EC 3.1.3.7). Catalysed by bifunctional oligoribonuclease and PAP phosphatase NrnA: LCRIS_00412.
  Carbamoyl phosphate <=> Ammonia + CO2. ATP + Ammonia + HCO3- <=> ADP + Carbamoyl phosphate + H2O (R00150, EC 2.7.2.2). Catalysed by carbamate kinase: arcC (LCRIS_01247).
  D-Glucose 1-phosphate <=> UDP-glucose. UTP + D-Glucose 1-phosphate <=> Diphosphate + UDP-glucose (R00289, EC 2.7.7.9). Catalysed by UTP--glucose-1-phosphate uridylyltransferase: galU (LCRIS_00629).
  (R)-Lactate <=> Pyruvate. (R)-Lactate + NAD+ <=> Pyruvate + NADH + H+ (R00704, EC 1.1.1.28). Catalysed by D-lactate dehydrogenase: ldhA (LCRIS_00051).
  Ethanol <=> Acetaldehyde. Ethanol + NAD+ <=> Acetaldehyde + NADH + H+ (R00754, EC 1.1.1.1). Catalysed by acetaldehyde dehydrogenase / alcohol dehydrogenase: adhE.
  D-Fructose 1-phosphate <=> Glycerone phosphate. D-Fructose 1-phosphate <=> Glycerone phosphate + D-Glyceraldehyde (R02568, EC 4.1.2.13). Catalysed by fructose-bisphosphate aldolase, class II: fbaA.
  alpha-D-Glucose <=> beta-D-Glucose (R01602, EC 5.1.3.3). Catalysed by aldose 1-epimerase: galM (LCRIS_01410).
  D-Glucose 1-phosphate <=> alpha-D-Glucose 6-phosphate (R00959, EC 5.4.2.2). Catalysed by phosphoglucomutase: pgm2 (LCRIS_00689).
  Butanal <=> Butanoyl-CoA. Butanal + CoA + NAD+ <=> Butanoyl-CoA + NADH + H+ (R01172, EC 1.2.1.10). Catalysed by acetaldehyde dehydrogenase / alcohol dehydrogenase: adhE.
  Benzoyl phosphate <=> Benzoate. Benzoyl phosphate + H2O <=> Benzoate + Orthophosphate (R01421, EC 3.6.1.7). Catalysed by acylphosphatase: acyP (LCRIS_01493).
  L-Homoserine <=> O-Phospho-L-homoserine. ATP + L-Homoserine <=> ADP + O-Phospho-L-homoserine (R01771, EC 2.7.1.39). Catalysed by homoserine kinase: thrB (LCRIS_01231).
  O-Phospho-L-homoserine <=> L-Threonine. O-Phospho-L-homoserine + H2O <=> L-Threonine + Orthophosphate (R01466, EC 4.2.3.1). Catalysed by threonine synthase: thrC (LCRIS_01233).
  L-Homoserine <=> L-Aspartate 4-semialdehyde. L-Homoserine + NAD+ <=> L-Aspartate 4-semialdehyde + NADH + H+ (R01773, EC 1.1.1.3). Catalysed by homoserine dehydrogenase: hom (LCRIS_01232).
  L-Homoserine <=> L-Aspartate 4-semialdehyde. L-Homoserine + NADP+ <=> L-Aspartate 4-semialdehyde + NADPH + H+ (R01775, EC 1.1.1.3). Catalysed by homoserine dehydrogenase: hom.
  (S)-Lactate <=> Pyruvate. (S)-Lactate + NAD+ <=> Pyruvate + NADH + H+ (R00703, EC 1.1.1.27). Catalysed by L-lactate dehydrogenase: ldh1 (LCRIS_00274), ldh2 (LCRIS_00963), ldh3 (LCRIS_01483).
  N-Succinyl-LL-2,6-diaminoheptanedioate <=> LL-2,6-Diaminoheptanedioate. N-Succinyl-LL-2,6-diaminoheptanedioate + H2O <=> Succinate + LL-2,6-Diaminoheptanedioate (R02734, EC 3.5.1.18). Catalysed by succinyl-diaminopimelate desuccinylase: dapE1 (LCRIS_01383).
  LL-2,6-Diaminoheptanedioate <=> meso-2,6-Diaminoheptanedioate (R02735, EC 5.1.1.7). Catalysed by diaminopimelate epimerase: dapF (LCRIS_00872).
  meso-2,6-Diaminoheptanedioate <=> L-Lysine. meso-2,6-Diaminoheptanedioate <=> L-Lysine + CO2 (R00451, EC 4.1.1.20). Catalysed by diaminopimelate decarboxylase: lysA (LCRIS_00874).
  D-Fructose <=> D-Fructose 1-phosphate. Protein N(pi)-phospho-L-histidine + D-Fructose <=> Protein histidine + D-Fructose 1-phosphate (R03232, EC 2.7.1.202). Catalysed by fructose PTS system EIIBC or EIIC component: fruA (LCRIS_01805).
  2-Carboxy-2,5-dihydro-5-oxofuran-2-acetate <=> 2-Oxo-2,3-dihydrofuran-5-acetate. 2-Carboxy-2,5-dihydro-5-oxofuran-2-acetate <=> 2-Oxo-2,3-dihydrofuran-5-acetate + CO2 (R03470, EC 4.1.1.44). Catalysed by 4-carboxymuconolactone decarboxylase: LCRIS_00470.
  2,3,4,5-Tetrahydrodipicolinate <=> (2S,4S)-4-Hydroxy-2,3,4,5-tetrahydrodipicolinate. 2,3,4,5-Tetrahydrodipicolinate + NAD+ + H2O <=> (2S,4S)-4-Hydroxy-2,3,4,5-tetrahydrodipicolinate + NADH + H+ (R04198, EC 1.17.1.8). Catalysed by 4-hydroxy-tetrahydrodipicolinate reductase: dapB (LCRIS_00878).
  2,3,4,5-Tetrahydrodipicolinate <=> (2S,4S)-4-Hydroxy-2,3,4,5-tetrahydrodipicolinate. 2,3,4,5-Tetrahydrodipicolinate + NADP+ + H2O <=> (2S,4S)-4-Hydroxy-2,3,4,5-tetrahydrodipicolinate + NADPH + H+ (R04199, EC 1.17.1.8). Catalysed by 4-hydroxy-tetrahydrodipicolinate reductase: dapB.
  trans-3-Chloro-2-propene-1-ol <=> trans-3-Chloroallyl aldehyde. trans-3-Chloro-2-propene-1-ol + NAD+ <=> trans-3-Chloroallyl aldehyde + NADH + H+ (R05233, EC 1.1.1.1). Catalysed by acetaldehyde dehydrogenase / alcohol dehydrogenase: adhE.
  cis-3-Chloro-2-propene-1-ol <=> cis-3-Chloroallyl aldehyde. cis-3-Chloro-2-propene-1-ol + NAD+ <=> cis-3-Chloroallyl aldehyde + NADH + H+ (R05234, EC 1.1.1.1). Catalysed by acetaldehyde dehydrogenase / alcohol dehydrogenase: adhE.
  1-Hydroxymethylnaphthalene <=> 1-Naphthaldehyde. 1-Hydroxymethylnaphthalene + NAD+ <=> 1-Naphthaldehyde + NADH + H+ (R06917, EC 1.1.1.1). Catalysed by acetaldehyde dehydrogenase / alcohol dehydrogenase: adhE.
  (2-Naphthyl)methanol <=> 2-Naphthaldehyde. (2-Naphthyl)methanol + NAD+ <=> 2-Naphthaldehyde + NADH + H+ (R06927, EC 1.1.1.1). Catalysed by acetaldehyde dehydrogenase / alcohol dehydrogenase: adhE.
  scyllo-Inositol <=> 2,4,6/3,5-Pentahydroxycyclohexanone. scyllo-Inositol + NADP+ <=> 2,4,6/3,5-Pentahydroxycyclohexanone + NADPH + H+ (R09954, EC 1.1.1.-). Catalysed by scyllo-inositol 2-dehydrogenase (NADP+): LCRIS_00187.

This pathway is Microbial metabolism in diverse environments - Lactobacillus crispatus.
KEGG pathway lcr01120
Class: Pathway map

Modules complete in this genome:
  Pentose phosphate pathway, oxidative phase, glucose-6P => ribulose-5P (M00006)
  Phosphate acetyltransferase-acetate kinase pathway, acetyl-CoA => acetate (M00579)
